One subsystem of AGORA2 Escherichia coli 97 0246, a genome-scale metabolic model of Escherichia coli 97 0246, version 2.01: 13 reactions and 11 genes.

1. ATP:Pantothenate 4-Phosphotransferase, EC 2.7.1.33
   ATP + pantetheine <=> ADP + proton + Pantetheine 4-phosphate  (cytosol)
   Genes: 869670.4.5345_7.peg
   MetaNetX MNXR5843

2. Phosphopantetheine Adenylyltransferase (Ec 2.7.7.3)
   ATP + proton + Pantetheine 4-phosphate => Dephospho-CoA + Diphosphate  (cytosol)
   Genes: 869670.4.4611_15.peg
   MetaNetX MNXR4514

3. Dephospho Coenzyme A Kinase, EC 2.7.1.24
   ATP + Dephospho-CoA => ADP + Coenzyme A + proton  (cytosol)
   Genes: 869670.4.4250_12.peg
   Rhea 18248; KEGG R00130; MetaNetX MNXR97762

4. 2 dehydropantoate formaldehyde lyase 3 methyl 2 oxobutanoate forming
   2-Dehydropantoate <=> 3-methyl-2-oxobutanoate + formaldehyde  (cytosol)
   Genes: EC970246_RS01415
   MetaNetX MNXR7147

5. 3-methyl-2-oxobutanoate hydroxymethyltransferase, EC 2.1.2.11
   3-methyl-2-oxobutanoate + Water + 5,10-Methylenetetrahydrofolate => 2-Dehydropantoate + 5,6,7,8-Tetrahydrofolate  (cytosol)
   Genes: 869670.4.4281.peg
   MetaNetX MNXR3626

6. 2-dehydropantoate 2-reductase, EC 1.1.1.169
   2-Dehydropantoate + proton + Nicotinamide adenine dinucleotide phosphate - reduced => Nicotinamide adenine dinucleotide phosphate + (R)-Pantoate  (cytosol)
   Genes: 869670.4.577.peg

7. pantothenate synthase, EC 6.3.2.1
   beta-alanine + ATP + (R)-Pantoate => AMP + proton + (R)-Pantothenate + Diphosphate  (cytosol)
   Genes: 869670.4.4280.peg
   MetaNetX MNXR4088

8. Pantothenate Kinase, EC 2.7.1.33
   ATP + (R)-Pantothenate => D-4-Phosphopantothenate + ADP + proton  (cytosol)
   Genes: 869670.4.5345_7.peg
   Rhea 16376; KEGG R03018; MetaNetX MNXR103050

9. Phosphopantothenate-Cysteine Ligase, EC 6.3.2.-, 6.3.2.5
   D-4-Phosphopantothenate + ATP + L-cysteine => N-((R)-4-Phosphopantothenoyl)-L-cysteine + AMP + proton + Diphosphate  (cytosol)
   Genes: EC970246_RS05020
   Rhea 25159; KEGG R04230; MetaNetX MNXR103120

10. Phosphopantothenoylcysteine Decarboxylase, EC 4.1.1.36
   N-((R)-4-Phosphopantothenoyl)-L-cysteine + proton => Carbon dioxide + Pantetheine 4-phosphate  (cytosol)
   Genes: 869670.4.4606.peg
   Rhea 16796; KEGG R03269; MetaNetX MNXR103098

11. (R)-4-Phosphopantothenate:L-Cysteine Ligase Ec:6.3.2.5
   D-4-Phosphopantothenate + CTP + L-cysteine => N-((R)-4-Phosphopantothenoyl)-L-cysteine + CMP + proton + Diphosphate  (cytosol)
   Genes: 869670.4.4606.peg
   MetaNetX MNXR4400

12. acyl-carrier protein synthase, EC 2.7.8.7
   apoprotein + Coenzyme A => acyl carrier protein + proton + adenosine 3,5-bismonophosphate(4-)  (cytosol)
   Genes: EC970246_RS17060
   MetaNetX MNXR81542

13. [acyl-carrier-protein] phosphodiesterase, EC 3.1.4.14
   acyl carrier protein + Water => apoprotein + proton + Pantetheine 4-phosphate  (cytosol)
   Genes: EC970246_RS23175
   MetaNetX MNXR81549

Subsystem: CoA synthesis